Cardiolipin Biosynthesis CL(20:2(11Z,14Z)/14:0/16:1(9Z)/18:1(9Z)) (SMP0228864)

Organism: Homo sapiens
Category: Metabolite Pathway / Metabolic

Summary:
Cardiolipin (CL) is an important component of the inner mitochondrial membrane where it constitutes about 20% of the total lipid composition. It is essential for the optimal function of numerous enzymes that are involved in mitochondrial energy metabolism (Wikipedia). Cardiolipin biosynthesis occurs mainly in the mitochondria, but there also exists an alternative synthesis route for CDP-diacylglycerol that takes place in the endoplasmic reticulum. This second route may supplement this pathway. All membrane-localized enzymes are coloured dark green in the image. First, dihydroxyacetone phosphate (or glycerone phosphate) from glycolysis is used by the cytosolic enzyme glycerol-3-phosphate dehydrogenase [NAD(+)] to synthesize sn-glycerol 3-phosphate. Second, the mitochondrial outer membrane enzyme glycerol-3-phosphate acyltransferase esterifies an acyl-group to the sn-1 position of sn-glycerol 3-phosphate to form 1-acyl-sn-glycerol 3-phosphate (lysophosphatidic acid or LPA). Third, the enzyme 1-acyl-sn-glycerol-3-phosphate acyltransferase converts LPA into phosphatidic acid (PA or 1,2-diacyl-sn-glycerol 3-phosphate) by esterifying an acyl-group to the sn-2 position of the glycerol backbone. PA is then transferred to the inner mitochondrial membrane to continue cardiolipin synthesis. Fourth, magnesium-dependent phosphatidate cytidylyltransferase catalyzes the conversion of PA into CDP-diacylglycerol. Fifth, CDP-diacylglycerol--glycerol-3-phosphate 3-phosphatidyltransferase synthesizes phosphatidylglycerophosphate (PGP). Sixth, phosphatidylglycerophosphatase and protein-tyrosine phosphatase dephosphorylates PGP to form phosphatidylglycerol (PG). Last, cardiolipin synthase catalyzes the synthesis of cardiolipin by transferring a phosphatidyl group from a second CDP-diacylglycerol to PG. It requires a divalent metal cation cofactor.

Reactions among these elements:
1. Dihydroxyacetone phosphate + NADH => Glycerol 3-phosphate + NAD; catalyst: Glycerol-3-phosphate dehydrogenase [NAD(+)], cytoplasmic (GPD1)
2. Eicosadienoyl-CoA + Glycerol 3-phosphate => Coenzyme A + LysoPA(20:2(11Z,14Z)/0:0); catalyst: Glycerol-3-phosphate acyltransferase (GPAM)

Proteins:
Glycerol-3-phosphate dehydrogenase [NAD(+)], cytoplasmic (GPD1, P21695); 1-Acyl-sn-glycerol-3-phosphate acyltransferase epsilon (AGPAT5, Q9NUQ2); Phosphatidate cytidylyltransferase 2 (CDS2, O95674); CDP-diacylglycerol--glycerol-3-phosphate 3-phosphatidyltransferase, mitochondrial (PGS1, Q32NB8); Phosphatidylglycerophosphatase and protein-tyrosine phosphatase 1 (PTPMT1, Q8WUK0); Cardiolipin synthase (CRLS1, Q9UJA2); Glycerol-3-phosphate acyltransferase

Genes in the diagram:
GPAM

Metabolites:
CDP-DG(16:1(9Z)/18:1(9Z)); Coenzyme A; Cytidine monophosphate; Cytidine triphosphate; Dihydroxyacetone phosphate; Eicosadienoyl-CoA; Glycerol 3-phosphate; Hydrogen Ion; LysoPA(20:2(11Z,14Z)/0:0); NAD; NADH; PA(20:2(11Z,14Z)/14:0); PG(16:0/16:0); Phosphate; Pyrophosphate; Tetradecanoyl-CoA ; Water

References:
PMID 16678169, PMID 21173190, PMID 22409430, PMID 18238778, PMID 16460752, PMID 24549054, PMID 7772607, PMID 14702039, PMID 17974005